One subsystem of Reduced_model_CF_ZeLa_P8_Bio147 (LewisLabUCSD/iCHO3K), a genome-scale metabolic model of an organism or community that the file does not name: 10 reactions and 17 genes.

1. GapFill-R01100
   h2o + lactose <-> d-glucose + d-galactose  (cytosol)
   Genes: Lct

2. galactokinase
   atp c10h12n5o13p3 + d-galactose -> H+ + adp c10h12n5o10p2 + alpha-d-galactose 1-phosphate  (cytosol)
   Genes: Galk1 or Galk2

3. BiGGRxn35, EC 2.7.7.10, 2.7.7.64
   H+ + Uridine 5'-triphosphate + alpha-d-galactose 1-phosphate <-> diphosphate + udpgalactose  (cytosol)
   Genes: Galt

4. UDPglucose 4-epimerase, EC 5.1.3.2
   udpglucose <-> udpgalactose  (cytosol)
   Genes: Gale or LOC100759306

5. UDPglucose--hexose-1-phosphate uridylyltransferase, EC 2.7.7.12
   udpglucose + alpha-d-galactose 1-phosphate <-> d-glucose 1-phosphate + udpgalactose  (cytosol)
   Genes: Galt

6. UTP-glucose-1-phosphate uridylyltransferase
   H+ + Uridine 5'-triphosphate + d-glucose 1-phosphate <-> diphosphate + udpglucose  (cytosol)
   Genes: Ugp2

7. D-Galactose:NADP+ 1-oxidoreductase, EC 1.1.1.21
   H+ + NADPH + d-galactose <-> NADP+ + galactitol  (cytosol)
   Genes: Akr1b1 or Akr1b8 or Akr1a1

8. b-galactosidase, extracellular, EC 3.2.1.108, 3.2.1.23
   h2o + lactose c12h22o11 -> d-galactose + d-glucose  (extracellular space)
   Genes: Lct or Glb1

9. b-galactosidase,lysosomal, EC 3.2.1.108, 3.2.1.23
   h2o + lactose -> d-galactose + d-glucose  (lysosome)
   Genes: (Ctsa and Glb1 and Galns and Neu1) or (Ctsa and Glb1)

10. UDPgalactose:D-glucose 4-beta-D-galactosyltransferase, Golgi apparatus, EC 2.4.1.22
   udpgalactose + d-glucose -> H+ + udp c9h11n2o12p2 + lactose c12h22o11  (Golgi apparatus)
   Genes: (B4galt1 and Lalba) or (B4galt2 and Lalba)

Subsystem: GALACTOSE METABOLISM